AGORA2 Staphylococcus aureus M0279: Galactose metabolism
Organism: Staphylococcus aureus M0279
9 reactions and 6 genes.

1. 6-phospho-beta-galactosidase, EC 3.2.1.85
   H2O + Lactose 6-phosphate <=> 6-Phospho-D-galactose + D-glucose  (cytosol)

2. 6-phospho-beta-galactosidase, EC 3.2.1.85
   H2O + Lactose 6-phosphate <=> 6-Phospho-D-galactose + beta D-glucose  (cytosol)
   Genes: B959_RS12595

3. galactose-6-phosphate isomerase, EC 5.3.1.26
   6-Phospho-D-galactose <=> D-Tagatose 6-phosphate  (cytosol)

4. Galactitol-1-phosphate dehydrogenase, EC 1.1.1.251
   Galactitol 1-phosphate + NAD+ <=> H+ + NADH + D-Tagatose 6-phosphate  (cytosol)
   Genes: B959_RS16270

5. Galactokinase, EC 2.7.1.6
   ATP + D-Galactose => ADP + D-galactopyranose 1-phosphate + H+  (cytosol)

6. UDPglucose-Hexose-1-Phosphate Uridylyltransferase, EC 2.7.7.12
   D-galactopyranose 1-phosphate + UDPglucose <=> D-Glucose 1-phosphate + UDP-D-galactose(2-)  (cytosol)

7. UTP-Glucose-1-Phosphate Uridylyltransferase, EC 2.7.7.9
   D-Glucose 1-phosphate + H+ + UTP <=> Diphosphate + UDPglucose  (cytosol)
   Genes: B959_RS14085

8. UDPglucose 4-Epimerase, EC 5.1.3.2
   UDPglucose <=> UDP-D-galactose(2-)  (cytosol)
   Genes: B959_RS15855 or B959_RS15680

9. Tagatose-bisphosphate aldolase, EC 4.1.2.40
   D-Tagatose 1,6-biphosphate <=> Dihydroxyacetone phosphate + Glyceraldehyde 3-phosphate  (cytosol)
   Genes: B959_RS12610

Genes: B959_RS12595, B959_RS14085, B959_RS16270, B959_RS12610, B959_RS15855, B959_RS15680